One subsystem of Path2Models BMID000000141870, a genome-scale metabolic model of Bacillus cellulosilyticus (strain ATCC 21833 / DSM 2522 / FERM P-1141 / JCM 9156 / N-4): 2 reactions and 2 genes.
The model assigns no subsystems; reactions are grouped by the KEGG pathway of their KEGG reaction, so a group may be only a fragment of its pathway. Arrows are two-way because the pipeline did not curate directions.

- H(+) + biuret + bicarbonate ⇌ cyanuric acid + 2 H2O in the intracellular. Cyanuric acid amidohydrolase (EC 3.5.2.15), encoded by Bcell_1233.
- 3 H(+) + urea-1-carboxylate + H2O ⇌ 2 CO(2) + 2 NH4(+) in the intracellular. urea-1-carboxylate amidohydrolase (EC 3.5.1.54), encoded by MetaCyc_GHTT_4275_MONOMER.

Subsystem: Atrazine degradation